Organism: Bos taurus
Category: Metabolic

Description:
A triglyceride (TG, triacylglycerol, TAG, or triacylglyceride) is an ester derived from glycerol and three fatty acids. Triglycerides are the main constituents of body fat in humans and other animals, as well as vegetable fat. They are also present in the blood to enable the bidirectional transference of adipose fat and blood glucose from the liver, and are a major component of human skin oils (Wikipedia). De novo biosynthesis of triglycerides is also known as the phosphatidic acid pathway, and it is mainly associated with the liver and adipose tissue. All membrane-localized enzymes are coloured dark green in the image. First, dihydroxyacetone phosphate (or glycerone phosphate) from glycolysis is used by the cytosolic enzyme glycerol-3-phosphate dehydrogenase [NAD(+)] to synthesize sn-glycerol 3-phosphate. Second, the mitochondrial outer membrane enzyme glycerol-3-phosphate acyltransferase esterifies an acyl-group to the sn-1 position of sn-glycerol 3-phosphate to form 1-acyl-sn-glycerol 3-phosphate (lysophosphatidic acid or LPA). The next three steps are localized to the endoplasmic reticulum membrane. The enzyme 1-acyl-sn-glycerol-3-phosphate acyltransferase converts LPA into phosphatidic acid (1,2-diacyl-sn-glycerol 3-phosphate) by esterifying an acyl-group to the sn-2 position of the glycerol backbone. Next, magnesium-dependent phosphatidate phosphatase catalyzes the conversion of phosphatidic acid into diacylglycerol. Last, the enzyme diacylglycerol O-acyltransferase synthesizes triacylglycerol from diacylglycerol and a fatty acyl-CoA.

Reactions and transport:
1. NADH + Dihydroxyacetone phosphate + Hydrogen Ion => NAD + Glycerol 3-phosphate; catalysed by Glycerol-3-phosphate dehydrogenase [NAD(+)], cytoplasmic (GPD1)
2. Isodocosanoyl-CoA + Glycerol 3-phosphate => Coenzyme A + LPA(i-22:0/0:0); catalysed by Dihydroxyacetone phosphate acyltransferase (GNPAT)
3. Transport: LPA(i-22:0/0:0) [Mitochondrial Outer Membrane] => LPA(i-22:0/0:0) [Endoplasmic Reticulum Membrane]
4. Anteisotridecanoyl-CoA + LPA(i-22:0/0:0) => Coenzyme A + PA(i-22:0/a-13:0); catalysed by 1-acyl-sn-glycerol-3-phosphate acyltransferase alpha (AGPAT1)
5. PA(i-22:0/a-13:0) + Water => DG(i-22:0/a-13:0/0:0) + Phosphate; catalysed by Lipin 1 (LPIN1)
6. Anteisopentadecanoyl-CoA + DG(i-22:0/a-13:0/0:0) => TG(i-22:0/a-13:0/a-15:0) + Coenzyme A; catalysed by Diacylglycerol O-acyltransferase 1 (DGAT1)

Linked pathways:
Glycolysis via Dihydroxyacetone phosphate

Proteins:
Glycerol-3-phosphate dehydrogenase [NAD(+)], cytoplasmic (GPD1, Q5EA88); Dihydroxyacetone phosphate acyltransferase (GNPAT, A4IF87); Lipin 1 (LPIN1, E1BPE8); Diacylglycerol O-acyltransferase 1 (DGAT1, Q8MK44); 1-acyl-sn-glycerol-3-phosphate acyltransferase alpha (AGPAT1, Q95JH2)

Metabolites:
Anteisopentadecanoyl-CoA; Anteisotridecanoyl-CoA; Coenzyme A; DG(i-22:0/a-13:0/0:0); Dihydroxyacetone phosphate; Glycerol 3-phosphate; Hydrogen Ion; Isodocosanoyl-CoA; LPA(i-22:0/0:0); NAD; NADH; PA(i-22:0/a-13:0); Phosphate; TG(i-22:0/a-13:0/a-15:0); Water

Pathway: De Novo Triacylglycerol Biosynthesis TG(i-22:0/a-13:0/a-15:0) (SMP0111592, PW112635)